Cysteine Metabolism in an organism or community that the file does not name
Subsystem of SRR9220717.asm1 (Gibbons-Lab/2021_microbiome_course_data), a genome-scale metabolic model of an organism or community that the file does not name. It holds 20 reactions and 38 genes.
The model file names no subsystems; reactions are grouped by the subsystem or pathway that their identifiers have in BiGG, VMH, KEGG or MetaCyc, so a group may be only a fragment of its pathway.

reaction | equation | compartment | EC | gene rule | PMID
3SALATAi: 3-sulfino-alanine transaminase (irreversible) | 3-Sulfino-L-alanine + 2-Oxoglutarate + H+ ⇌ 3-Sulfinopyruvate + L-Glutamate | cytosol | 2.6.1.1 | k141_118_48 or k141_217_130 or k141_30_128 | -
AMPTASECG: Alanyl aminopeptidase (cys-gly) | Cys Gly + H2O → L-Cysteine + Glycine | cytosol | 3.4.11.1, 3.4.11.2, 3.4.11.23, 3.4.13.-, 3.4.13.18 | k141_0_75 or k141_0_82 or k141_136_12 or k141_206_54 or k141_217_134 or k141_36_14 or (k141_193_190 and k141_36_14) | -
CYSDS: Cysteine Desulfhydrase | L-Cysteine + H2O → Hydrogen sulfide + Ammonium + Pyruvate | cytosol | 4.4.1.1, 4.4.1.28, 4.4.1.8 | k141_112_43 or k141_172_108 or k141_195_3 or k141_215_11 or k141_215_305 | -
CYSS: Cysteine synthase | O-Acetyl-L-serine + Hydrogen sulfide → Acetate + L-Cysteine + H+ | cytosol | 2.5.1.47, 2.5.1.65 | k141_102_79 or k141_102_85 | -
CYSDSF: Cysteine desulfurase | L-Cysteine ⇌ L-Alanine + Sulfur | cytosol | - | k141_0_82 | -
CYSTA: Cysteine transaminase | 2-Oxoglutarate + L-Cysteine → L-Glutamate + Mercaptopyruvate | cytosol | 2.6.1.1, 2.6.1.3 | k141_118_48 or k141_136_93 or k141_212_132 or k141_217_130 or k141_30_128 | -
MCPST: 3-mercaptopyruvate sulfurtransferase | Hydrogen cyanide + Mercaptopyruvate → H+ + Pyruvate + Thiocyanate | cytosol | 2.8.1.2 | k141_0_73 or k141_215_146 | -
CYSS_2: Cysteine synthase | O-Acetyl-L-serine + Hydrogen sulfide → Acetate + L-Cysteine + H+ | cytosol | 2.5.1.47, 2.5.1.65 | k141_102_85 | -
ASPA2 | 3-Sulfino-L-alanine + 2-Oxoglutarate + H+ → 3-Sulfinopyruvate + L-Glutamate | cytosol | - | k141_212_132 | -
CYSDDS: D-cysteine desulfhydrase | D-Cysteine + H2O → Hydrogen sulfide + Ammonium + Pyruvate | cytosol | 4.4.1.15 | k141_215_305 | -
SADT2: Sulfate adenyltransferase | ATP + GTP + H2O + Sulfate → Adenosine 5'-phosphosulfate + GDP + Phosphate + Diphosphate | cytosol | 2.7.7.4 | k141_141_247 and k141_141_248 | -
ADSK: Adenylyl-sulfate kinase | Adenosine 5'-phosphosulfate + ATP → ADP + H+ + 3'-Phosphoadenylyl sulfate | cytosol | 2.7.1.25 | k141_141_248 or k141_141_249 or (k141_141_247 and k141_141_248) | -
PAPSR: Phosphoadenylyl-sulfate reductase (thioredoxin) | 3'-Phosphoadenylyl sulfate + Reduced thioredoxin → 2 H+ + Adenosine 3',5'-bisphosphate + Sulfite + Oxidized thioredoxin | cytosol | 1.8.4.8 | k141_141_236 or k141_179_65 or k141_186_14 or k141_212_130 or k141_24_6 or (k141_141_236 and k141_179_65) or (k141_141_236 and k141_24_6) | -
BPNT: 3',5'-bisphosphate nucleotidase | H2O + Adenosine 3',5'-bisphosphate → AMP + Phosphate | cytosol | 3.1.3.7, 3.1.3.97 | k141_141_255 or k141_36_54 | -
SULR: Sulfite reductase (NADPH2) | 5 H+ + 3 Nicotinamide adenine dinucleotide phosphate - reduced + Sulfite → 3 H2O + Hydrogen sulfide + 3 Nicotinamide adenine dinucleotide phosphate | cytosol | 1.8.1.2 | k141_141_234 or k141_141_235 or (k141_141_234 and k141_141_235) | -
PAPSR2: Phosphoadenylyl-sulfate reductase (glutaredoxin) | Glutaredoxin (reduced) + 3'-Phosphoadenylyl sulfate → Glutaredoxin (oxidized) + 2 H+ + Adenosine 3',5'-bisphosphate + Sulfite | cytosol | 1.8.4.8 | k141_121_44 or k141_141_236 or k141_215_44 or k141_217_50 or (k141_121_44 and k141_141_236) or (k141_141_236 and k141_142_22) or (k141_141_236 and k141_215_44) or (k141_141_236 and k141_217_50) | -
SERAT: Serine O-acetyltransferase | Acetyl-CoA + L-Serine ⇌ O-Acetyl-L-serine + Coenzyme A | cytosol | 2.3.1.30 | k141_121_47 | -
AHSERL4: Cysteine synthase  Thiosulfate | O-Acetyl-L-serine + Reduced thioredoxin + Thiosulfate → Acetate + L-Cysteine + H+ + Sulfite + Oxidized thioredoxin | cytosol | 2.5.1.47, 2.5.1.49, 4.2.99.8 | k141_102_79 or k141_102_85 | -
SLCYSS: O-acetyl-L-serine sulfhydrylase | O-Acetyl-L-serine + Thiosulfate → Acetate + S-Sulfo-L-cysteine | cytosol | 2.5.1.47 | k141_102_79 or k141_102_85 or k141_172_108 | -
SCYSSL: S-sulfo-L-cysteine sulfite lyase | 2 Reduced glutathione + S-Sulfo-L-cysteine → L-Cysteine + Oxidized glutathione + H+ + Sulfite | cytosol | - | - | -